Exchange and demand reactions in Anabaena cylindrica PCC 7122
Subsystem of KBase model GCF_000317695.1, a genome-scale metabolic model of Anabaena cylindrica PCC 7122. It holds 79 reactions.

Boundary reactions, extracellular space, leaves the system: Arsenate; Gly-Gln; methanesulfonate; CO2; Vitamin B12r; ethanesulfonate; Gly-Tyr; Gly-Phe; Amylotriose; Glycerol-3-phosphate; ala-L-asp-L; Gly-Cys; Isethionate; ala-L-glu-L; BET; L-Aspartate; Nitrate; Gly-Leu; L-Isoleucine; Hg2+; gly-glu-L; Arsenite; met-L-ala-L; L-Lactate; Maltose; L-Valine; gly-asn-L; MOPS; Sulfoacetate; Ala-His; hexanesulfonate; butanesulfonate; Gly-Met; Taurine; L-Leucine; Cys-Gly; Spermidine; H2S2O3; ala-L-Thr-L; Maltohexaose; 4-Hydroxy-benzylalcohol; L-Glutamine; Fe(III)dicitrate; L-Cysteate; Cd2+; Ala-Gln; Cbl; L-alanylglycine; Ala-Leu; gly-pro-L; BIOT; L-Glutamate; gly-asp-L; PPi; Putrescine; Pb; L-Arabinose; Citrate; L-Proline; Vitamin B12.

Boundary reactions, extracellular space, both ways: Co2+; Zn2+; Mg; Mn2+; Cl-; fe3; D-Glucose; NH3; Na+; Phosphate; Ca2+; K+; O2; H+; H2O; Cu2+; Sulfate.

Boundary reactions, cytosol, leaves the system: glycogen(n-1); Biomass.